Butanoate metabolism in Chlamydia trachomatis L2b/Ams3
Subsystem of Path2Models BMID000000142735, a genome-scale metabolic model of Chlamydia trachomatis L2b/Ams3. It holds 5 reactions and 7 genes.
The model assigns no subsystems; reactions are grouped by the KEGG pathway of their KEGG reaction, so a group may be only a fragment of its pathway. Arrows are two-way because the pipeline did not curate directions.

reaction | equation | compartment | EC | gene rule | PMID
MNXR35686_i: Succinate:ubiquinone oxidoreductase | succinate(2-) + Ubiquinone ⇌ Ubiquinol + fumarate(2-) | intracellular | 1.3.5.1 | L2BAMS3_00618 or L2BAMS3_00619 or L2BAMS3_00620 | -
MNXR6304_i: butanal:NADP+ oxidoreductase (CoA-acylating) | H(+) + butanoyl-CoA + NADPH ⇌ butanal + CoA + NADP(+) | intracellular | 1.2.1.10, 1.2.1.57 | - | -
MNXR5472_i: R03545 | H(+) + butanal + NADPH ⇌ butan-1-ol + NADP(+) | intracellular | 1.1.1.- | - | -
MNXR4175_i: Acetyl-CoA:formate C-acetyltransferase | CoA + pyruvate ⇌ acetyl-CoA(4-) + formate | intracellular | 1.97.1.4, 2.3.1.54 | L2BAMS3_00250 or L2BAMS3_00251 or L2BAMS3_00252 or L2BAMS3_00584 | -
MNXR56605_i: pyruvate:ferredoxin 2-oxidoreductase (CoA-acetylating) | H(+) + CO(2) + reduced ferredoxin + acetyl-CoA(4-) ⇌ CoA + oxidized ferredoxin + pyruvate | intracellular | 1.2.7.-, 1.2.7.1 | L2BAMS3_00250 or L2BAMS3_00251 or L2BAMS3_00252 or L2BAMS3_00584 | -

Genes: L2BAMS3_00250, L2BAMS3_00251, L2BAMS3_00252, L2BAMS3_00584, L2BAMS3_00618, L2BAMS3_00619, L2BAMS3_00620